2702.97 (emmamglass/bacterialvaginosis_interactions): Terpenoid backbone biosynthesis
Organism: Gardnerella vaginalis
9 reactions and 6 genes.
The model file names no subsystems; reactions are grouped by the subsystem or pathway that their identifiers have in BiGG, VMH, KEGG or MetaCyc, so a group may be only a fragment of its pathway.
Gene identifiers with a prefix, such as tfr:BR63_04245, appear to be sequence matches in KEGG and can belong to other species.

1. (E)-4-hydroxy-3-methylbut-2-en-1-yl diphosphate reductase (rxn26481_c), EC 1.17.1.2
   1-Hydroxy-2-methyl-2-butenyl 4-diphosphate + NADH + H+ → DMAPP + H2O + NAD  (cytosol)
   Genes: tfr:BR63_04245

2. (2E,6E)-farnesyl diphosphate synthetase (rxn38135_c), EC 2.5.1.1
   Isopentenyldiphosphate + DMAPP → PPi + H+ + Geranyldiphosphate  (cytosol)
   Genes: gvg:HMPREF0421_20604

3. (2E,6E)-farnesyl diphosphate synthase (rxn38104_c), EC 2.5.1.10
   Geranyldiphosphate + Isopentenyldiphosphate → Farnesyldiphosphate + PPi + H+  (cytosol)
   Genes: gvg:HMPREF0421_20604

4. Trans,Trans-Farnesyl-Diphosphate:Isopentenyl-Diphosphate Farnesyltranstransferase (rxn38099_c), EC 2.5.1.29
   Isopentenyldiphosphate + Farnesyldiphosphate → Geranylgeranyl diphosphate + PPi + H+  (cytosol)
   Genes: gvg:HMPREF0421_20604

5. Isopentenylpyrophosphate Isomerase (rxn19936_c), EC 5.3.3.2
   Isopentenyldiphosphate ⇌ DMAPP  (cytosol)
   Genes: gvg:HMPREF0421_21151

6. (E)-4-hydroxy-3-methylbut-2-en-1-yl diphosphate reductase (rxn19956_c), EC 1.17.1.2
   NADPH + H+ + 1-Hydroxy-2-methyl-2-butenyl 4-diphosphate → Isopentenyldiphosphate + H2O + NADP  (cytosol)
   Genes: tfr:BR63_04245

7. Di-Trans,Poly-Cis-Decaprenyl-Diphosphate:Isopentenyl-Diphosphate (rxn32376_c), EC 2.5.1.31
   trans,trans,cis-Geranylgeranyl diphosphate + 7 Isopentenyldiphosphate → Bactoprenyl diphosphate + 7 PPi + 7 H+  (cytosol)
   Genes: gvg:HMPREF0421_20508

8. Hydroxymethylglutaryl-Coa Reductase (rxn37685_c), EC 1.1.1.88
   Mevalonic acid + 2 NAD + CoA ⇌ HMG-CoA + 2 NADH + 2 H+  (cytosol)
   Genes: gvg:HMPREF0421_21108

9. Atp:(R)-5-Diphosphomevalonate Carboxy-Lyase (Adding Atp; Isopentenyl-Diphosphate-Forming) (rxn00829_c), EC 4.1.1.33
   5-diphosphomevalonate + ATP → Isopentenyldiphosphate + ADP + Phosphate + CO2  (cytosol)
   Genes: gvg:HMPREF0421_21152